iCN718 strain model 470.771: Aminosugars metabolism
Organism: Acinetobacter baumannii strain 470.771
9 reactions and 7 genes.

1. Glutamine-fructose-6-phosphate transaminase, EC 2.6.1.16
   D-Fructose 6-phosphate + L-Glutamine → D-Glucosamine 6-phosphate + L-Glutamate  (cytosol)
   Genes: ABAYE0089

2. Phosphoglucosamine mutase, EC 5.4.2.10
   D-Glucosamine 1-phosphate ⇌ D-Glucosamine 6-phosphate  (cytosol)
   Genes: ABAYE0167

3. Glucosamine-1-phosphate N-acetyltransferase, EC 2.3.1.157, 2.3.1.4
   Acetyl-CoA + D-Glucosamine 1-phosphate → N-Acetyl-D-glucosamine 1-phosphate + CoA + H+  (cytosol)
   Genes: ABAYE0090

4. UDP-N-acetylglucosamine diphosphorylase, EC 2.7.7.23
   N-Acetyl-D-glucosamine 1-phosphate + H+ + UTP C9H11N2O15P3 ⇌ Diphosphate + UDP-N-acetyl-D-glucosamine  (cytosol)
   Genes: ABAYE0090

5. UDP-N-acetyl-D-glucosamine 2-epimerase (Hydrolysis), EC 3.2.1.183, 5.1.3.14, 5.1.3.7
   H2O + UDP-N-acetyl-D-glucosamine ⇌ N-Acetyl-D-mannosamine + H+ + UDP C9H11N2O12P2  (cytosol)
   Genes: ABAYE0969

6. UDP-N-acetylglucosamine 2-epimerase, EC 5.1.3.14
   UDP-N-acetyl-D-glucosamine ⇌ UDP-N-acetyl-D-mannosamine  (cytosol)
   Genes: ABAYE0969

7. UDP-N-acetylglucosamine 1-carboxyvinyltransferase, EC 2.5.1.7
   Phosphoenolpyruvate + UDP-N-acetyl-D-glucosamine → Phosphate + UDP-N-acetyl-3-O-(1-carboxyvinyl)-D-glucosamine  (cytosol)
   Genes: ABAYE3133

8. UDP-N-acetylenolpyruvoylglucosamine reductase, EC 1.3.1.98
   H+ + NADPH + UDP-N-acetyl-3-O-(1-carboxyvinyl)-D-glucosamine → NADP+ + UDP-N-acetylmuramate  (cytosol)
   Genes: ABAYE1526

9. Beta-N-acetylhexosaminidase, cytosol, EC 3.2.1.52
   N,N'-diacetylchitobiose + H2O → 2 N-Acetyl-D-glucosamine  (cytosol)
   Genes: ABAYE3272